ecMouseGEM (ecModels, model): Nucleotide metabolism (part 2 of 4)
Organism: an organism that the file does not name
575 reactions and 155 genes.

91. (No8)
   1.6667e-06 prot_Q9D2C6 + pmet_MA-R07161 + 1.6667e-06 prot_O08740 + 1.6667e-06 prot_O35134 + 1.6667e-06 prot_P08775 + 1.6667e-06 prot_P52432 + 1.6667e-06 prot_P59470 + 1.6667e-06 prot_P60898 + 1.6667e-06 prot_P61219 + 1.6667e-06 prot_P62488 + 1.6667e-06 prot_P62876 + 1.6667e-06 prot_P70700 + 1.6667e-06 prot_P97304 + 1.6667e-06 prot_P97760 + 1.6667e-06 prot_Q80UW8 + 1.6667e-06 prot_Q8BKF1 + 1.6667e-06 prot_Q8CFI7 + 1.6667e-06 prot_Q8K202 + 1.6667e-06 prot_Q8R3F9 + 1.6667e-06 prot_Q91WD1 + 1.6667e-06 prot_Q921X6 + 1.6667e-06 prot_Q923G2 + 1.6667e-06 prot_Q9CQZ7 + 1.6667e-06 prot_Q9CZT4 + 1.6667e-06 prot_Q9D0D3 + 1.6667e-06 prot_Q9D483 + 1.6667e-06 prot_Q9D7M8 + 1.6667e-06 prot_Q8R0C0 + 1.6667e-06 prot_Q9WVP6 → PPi + RNA  (cytosol)
   Genes: Mtpap and Papolb and Polr1a and Polr1b and Polr1c and Polr1d and Polr1e and Polr2a and Polr2b and Polr2c and Polr2d and Polr2e and Polr2f and Polr2g and Polr2h and Polr2i and Polr2j and Polr2l and Polr3b and Polr3c and Polr3d and Polr3e and Polr3f and Polr3gl and Polr3h and Polr3k and Polrmt and Tut1

92. (No9)
   1.6667e-06 prot_Q9D2C6 + pmet_MA-R07161 + 1.6667e-06 prot_O08740 + 1.6667e-06 prot_O35134 + 1.6667e-06 prot_P08775 + 1.6667e-06 prot_P52432 + 1.6667e-06 prot_P59470 + 1.6667e-06 prot_P60898 + 1.6667e-06 prot_P61219 + 1.6667e-06 prot_P62488 + 1.6667e-06 prot_P62876 + 1.6667e-06 prot_P70700 + 1.6667e-06 prot_P97304 + 1.6667e-06 prot_P97760 + 1.6667e-06 prot_Q6NXY9 + 1.6667e-06 prot_Q80UW8 + 1.6667e-06 prot_Q8BKF1 + 1.6667e-06 prot_Q8CFI7 + 1.6667e-06 prot_Q8K202 + 1.6667e-06 prot_Q8R3F9 + 1.6667e-06 prot_Q91WD1 + 1.6667e-06 prot_Q921X6 + 1.6667e-06 prot_Q923G2 + 1.6667e-06 prot_Q9CQZ7 + 1.6667e-06 prot_Q9CZT4 + 1.6667e-06 prot_Q9D0D3 + 1.6667e-06 prot_Q9D483 + 1.6667e-06 prot_Q9D7M8 + 1.6667e-06 prot_Q6PCL9 → PPi + RNA  (cytosol)
   Genes: Mtpap and Papolg and Polr1a and Polr1b and Polr1c and Polr1d and Polr1e and Polr2a and Polr2b and Polr2c and Polr2d and Polr2e and Polr2f and Polr2g and Polr2h and Polr2i and Polr2j and Polr2l and Polr3b and Polr3c and Polr3d and Polr3e and Polr3f and Polr3g and Polr3h and Polr3k and Polrmt and Tut1

93. (No10)
   1.6667e-06 prot_Q9D2C6 + pmet_MA-R07161 + 1.6667e-06 prot_O08740 + 1.6667e-06 prot_O35134 + 1.6667e-06 prot_P08775 + 1.6667e-06 prot_P52432 + 1.6667e-06 prot_P59470 + 1.6667e-06 prot_P60898 + 1.6667e-06 prot_P61219 + 1.6667e-06 prot_P62488 + 1.6667e-06 prot_P62876 + 1.6667e-06 prot_P70700 + 1.6667e-06 prot_P97304 + 1.6667e-06 prot_P97760 + 1.6667e-06 prot_Q61183 + 1.6667e-06 prot_Q80UW8 + 1.6667e-06 prot_Q8BKF1 + 1.6667e-06 prot_Q8CFI7 + 1.6667e-06 prot_Q8K202 + 1.6667e-06 prot_Q91WD1 + 1.6667e-06 prot_Q921X6 + 1.6667e-06 prot_Q923G2 + 1.6667e-06 prot_Q9CQZ7 + 1.6667e-06 prot_Q9CZT4 + 1.6667e-06 prot_Q9D0D3 + 1.6667e-06 prot_Q9D483 + 1.6667e-06 prot_Q9D7M8 + 1.6667e-06 prot_Q8R0C0 + 1.6667e-06 prot_Q5BLK4 → PPi + RNA  (cytosol)
   Genes: Mtpap and Papola and Polr1a and Polr1b and Polr1c and Polr1d and Polr1e and Polr2a and Polr2b and Polr2c and Polr2d and Polr2e and Polr2f and Polr2g and Polr2h and Polr2i and Polr2j and Polr2l and Polr3b and Polr3c and Polr3d and Polr3e and Polr3f and Polr3gl and Polr3h and Polr3k and Polrmt and Tut7

94. (No11)
   1.6667e-06 prot_Q9D2C6 + pmet_MA-R07161 + 1.6667e-06 prot_O08740 + 1.6667e-06 prot_O35134 + 1.6667e-06 prot_P08775 + 1.6667e-06 prot_P52432 + 1.6667e-06 prot_P59470 + 1.6667e-06 prot_P60898 + 1.6667e-06 prot_P61219 + 1.6667e-06 prot_P62488 + 1.6667e-06 prot_P62876 + 1.6667e-06 prot_P70700 + 1.6667e-06 prot_P97304 + 1.6667e-06 prot_P97760 + 1.6667e-06 prot_Q6NXY9 + 1.6667e-06 prot_Q80UW8 + 1.6667e-06 prot_Q8BKF1 + 1.6667e-06 prot_Q8CFI7 + 1.6667e-06 prot_Q8K202 + 1.6667e-06 prot_Q91WD1 + 1.6667e-06 prot_Q921X6 + 1.6667e-06 prot_Q923G2 + 1.6667e-06 prot_Q9CQZ7 + 1.6667e-06 prot_Q9CZT4 + 1.6667e-06 prot_Q9D0D3 + 1.6667e-06 prot_Q9D483 + 1.6667e-06 prot_Q9D7M8 + 1.6667e-06 prot_Q9WVP6 + 1.6667e-06 prot_Q5BLK4 → PPi + RNA  (cytosol)
   Genes: Mtpap and Papolb and Polr1a and Polr1b and Polr1c and Polr1d and Polr1e and Polr2a and Polr2b and Polr2c and Polr2d and Polr2e and Polr2f and Polr2g and Polr2h and Polr2i and Polr2j and Polr2l and Polr3b and Polr3c and Polr3d and Polr3e and Polr3f and Polr3g and Polr3h and Polr3k and Polrmt and Tut7

95. (No12)
   1.6667e-06 prot_Q9D2C6 + pmet_MA-R07161 + 1.6667e-06 prot_O08740 + 1.6667e-06 prot_O35134 + 1.6667e-06 prot_P08775 + 1.6667e-06 prot_P52432 + 1.6667e-06 prot_P59470 + 1.6667e-06 prot_P60898 + 1.6667e-06 prot_P61219 + 1.6667e-06 prot_P62488 + 1.6667e-06 prot_P62876 + 1.6667e-06 prot_P70700 + 1.6667e-06 prot_P97304 + 1.6667e-06 prot_P97760 + 1.6667e-06 prot_Q80UW8 + 1.6667e-06 prot_Q8BKF1 + 1.6667e-06 prot_Q8CFI7 + 1.6667e-06 prot_Q8K202 + 1.6667e-06 prot_Q91WD1 + 1.6667e-06 prot_Q921X6 + 1.6667e-06 prot_Q923G2 + 1.6667e-06 prot_Q9CQZ7 + 1.6667e-06 prot_Q9CZT4 + 1.6667e-06 prot_Q9D0D3 + 1.6667e-06 prot_Q9D483 + 1.6667e-06 prot_Q9D7M8 + 1.6667e-06 prot_B2RX14 + 1.6667e-06 prot_Q8R0C0 + 1.6667e-06 prot_Q9WVP6 → PPi + RNA  (cytosol)
   Genes: Mtpap and Papolb and Polr1a and Polr1b and Polr1c and Polr1d and Polr1e and Polr2a and Polr2b and Polr2c and Polr2d and Polr2e and Polr2f and Polr2g and Polr2h and Polr2i and Polr2j and Polr2l and Polr3b and Polr3c and Polr3d and Polr3e and Polr3f and Polr3gl and Polr3h and Polr3k and Polrmt and Tut4

96. (No13)
   1.6667e-06 prot_Q9D2C6 + pmet_MA-R07161 + 1.6667e-06 prot_O08740 + 1.6667e-06 prot_O35134 + 1.6667e-06 prot_P08775 + 1.6667e-06 prot_P52432 + 1.6667e-06 prot_P59470 + 1.6667e-06 prot_P60898 + 1.6667e-06 prot_P61219 + 1.6667e-06 prot_P62488 + 1.6667e-06 prot_P62876 + 1.6667e-06 prot_P70700 + 1.6667e-06 prot_P97304 + 1.6667e-06 prot_P97760 + 1.6667e-06 prot_Q6NXY9 + 1.6667e-06 prot_Q80UW8 + 1.6667e-06 prot_Q8BKF1 + 1.6667e-06 prot_Q8CFI7 + 1.6667e-06 prot_Q8K202 + 1.6667e-06 prot_Q91WD1 + 1.6667e-06 prot_Q921X6 + 1.6667e-06 prot_Q923G2 + 1.6667e-06 prot_Q9CQZ7 + 1.6667e-06 prot_Q9CZT4 + 1.6667e-06 prot_Q9D0D3 + 1.6667e-06 prot_Q9D483 + 1.6667e-06 prot_Q9D7M8 + 1.6667e-06 prot_B2RX14 + 1.6667e-06 prot_Q6PCL9 → PPi + RNA  (cytosol)
   Genes: Mtpap and Papolg and Polr1a and Polr1b and Polr1c and Polr1d and Polr1e and Polr2a and Polr2b and Polr2c and Polr2d and Polr2e and Polr2f and Polr2g and Polr2h and Polr2i and Polr2j and Polr2l and Polr3b and Polr3c and Polr3d and Polr3e and Polr3f and Polr3g and Polr3h and Polr3k and Polrmt and Tut4

97. (No14)
   1.6667e-06 prot_Q9D2C6 + pmet_MA-R07161 + 1.6667e-06 prot_O08740 + 1.6667e-06 prot_O35134 + 1.6667e-06 prot_P08775 + 1.6667e-06 prot_P52432 + 1.6667e-06 prot_P59470 + 1.6667e-06 prot_P60898 + 1.6667e-06 prot_P61219 + 1.6667e-06 prot_P62488 + 1.6667e-06 prot_P62876 + 1.6667e-06 prot_P70700 + 1.6667e-06 prot_P97304 + 1.6667e-06 prot_P97760 + 1.6667e-06 prot_Q80UW8 + 1.6667e-06 prot_Q8BKF1 + 1.6667e-06 prot_Q8CFI7 + 1.6667e-06 prot_Q8K202 + 1.6667e-06 prot_Q8R3F9 + 1.6667e-06 prot_Q91WD1 + 1.6667e-06 prot_Q921X6 + 1.6667e-06 prot_Q923G2 + 1.6667e-06 prot_Q9CQZ7 + 1.6667e-06 prot_Q9CZT4 + 1.6667e-06 prot_Q9D0D3 + 1.6667e-06 prot_Q9D483 + 1.6667e-06 prot_Q9D7M8 + 1.6667e-06 prot_Q8R0C0 + 1.6667e-06 prot_Q6PCL9 → PPi + RNA  (cytosol)
   Genes: Mtpap and Papolg and Polr1a and Polr1b and Polr1c and Polr1d and Polr1e and Polr2a and Polr2b and Polr2c and Polr2d and Polr2e and Polr2f and Polr2g and Polr2h and Polr2i and Polr2j and Polr2l and Polr3b and Polr3c and Polr3d and Polr3e and Polr3f and Polr3gl and Polr3h and Polr3k and Polrmt and Tut1

98. (No15)
   1.6667e-06 prot_Q9D2C6 + pmet_MA-R07161 + 1.6667e-06 prot_O08740 + 1.6667e-06 prot_O35134 + 1.6667e-06 prot_P08775 + 1.6667e-06 prot_P52432 + 1.6667e-06 prot_P59470 + 1.6667e-06 prot_P60898 + 1.6667e-06 prot_P61219 + 1.6667e-06 prot_P62488 + 1.6667e-06 prot_P62876 + 1.6667e-06 prot_P70700 + 1.6667e-06 prot_P97304 + 1.6667e-06 prot_P97760 + 1.6667e-06 prot_Q80UW8 + 1.6667e-06 prot_Q8BKF1 + 1.6667e-06 prot_Q8CFI7 + 1.6667e-06 prot_Q8K202 + 1.6667e-06 prot_Q91WD1 + 1.6667e-06 prot_Q921X6 + 1.6667e-06 prot_Q923G2 + 1.6667e-06 prot_Q9CQZ7 + 1.6667e-06 prot_Q9CZT4 + 1.6667e-06 prot_Q9D0D3 + 1.6667e-06 prot_Q9D483 + 1.6667e-06 prot_Q9D7M8 + 1.6667e-06 prot_Q8R0C0 + 1.6667e-06 prot_Q9WVP6 + 1.6667e-06 prot_Q5BLK4 → PPi + RNA  (cytosol)
   Genes: Mtpap and Papolb and Polr1a and Polr1b and Polr1c and Polr1d and Polr1e and Polr2a and Polr2b and Polr2c and Polr2d and Polr2e and Polr2f and Polr2g and Polr2h and Polr2i and Polr2j and Polr2l and Polr3b and Polr3c and Polr3d and Polr3e and Polr3f and Polr3gl and Polr3h and Polr3k and Polrmt and Tut7

99. (No16)
   1.6667e-06 prot_Q9D2C6 + pmet_MA-R07161 + 1.6667e-06 prot_O08740 + 1.6667e-06 prot_O35134 + 1.6667e-06 prot_P08775 + 1.6667e-06 prot_P52432 + 1.6667e-06 prot_P59470 + 1.6667e-06 prot_P60898 + 1.6667e-06 prot_P61219 + 1.6667e-06 prot_P62488 + 1.6667e-06 prot_P62876 + 1.6667e-06 prot_P70700 + 1.6667e-06 prot_P97304 + 1.6667e-06 prot_P97760 + 1.6667e-06 prot_Q6NXY9 + 1.6667e-06 prot_Q80UW8 + 1.6667e-06 prot_Q8BKF1 + 1.6667e-06 prot_Q8CFI7 + 1.6667e-06 prot_Q8K202 + 1.6667e-06 prot_Q91WD1 + 1.6667e-06 prot_Q921X6 + 1.6667e-06 prot_Q923G2 + 1.6667e-06 prot_Q9CQZ7 + 1.6667e-06 prot_Q9CZT4 + 1.6667e-06 prot_Q9D0D3 + 1.6667e-06 prot_Q9D483 + 1.6667e-06 prot_Q9D7M8 + 1.6667e-06 prot_Q5BLK4 + 1.6667e-06 prot_Q6PCL9 → PPi + RNA  (cytosol)
   Genes: Mtpap and Papolg and Polr1a and Polr1b and Polr1c and Polr1d and Polr1e and Polr2a and Polr2b and Polr2c and Polr2d and Polr2e and Polr2f and Polr2g and Polr2h and Polr2i and Polr2j and Polr2l and Polr3b and Polr3c and Polr3d and Polr3e and Polr3f and Polr3g and Polr3h and Polr3k and Polrmt and Tut7

100. (No17)
   1.6667e-06 prot_Q9D2C6 + pmet_MA-R07161 + 1.6667e-06 prot_O08740 + 1.6667e-06 prot_O35134 + 1.6667e-06 prot_P08775 + 1.6667e-06 prot_P52432 + 1.6667e-06 prot_P59470 + 1.6667e-06 prot_P60898 + 1.6667e-06 prot_P61219 + 1.6667e-06 prot_P62488 + 1.6667e-06 prot_P62876 + 1.6667e-06 prot_P70700 + 1.6667e-06 prot_P97304 + 1.6667e-06 prot_P97760 + 1.6667e-06 prot_Q80UW8 + 1.6667e-06 prot_Q8BKF1 + 1.6667e-06 prot_Q8CFI7 + 1.6667e-06 prot_Q8K202 + 1.6667e-06 prot_Q91WD1 + 1.6667e-06 prot_Q921X6 + 1.6667e-06 prot_Q923G2 + 1.6667e-06 prot_Q9CQZ7 + 1.6667e-06 prot_Q9CZT4 + 1.6667e-06 prot_Q9D0D3 + 1.6667e-06 prot_Q9D483 + 1.6667e-06 prot_Q9D7M8 + 1.6667e-06 prot_B2RX14 + 1.6667e-06 prot_Q8R0C0 + 1.6667e-06 prot_Q6PCL9 → PPi + RNA  (cytosol)
   Genes: Mtpap and Papolg and Polr1a and Polr1b and Polr1c and Polr1d and Polr1e and Polr2a and Polr2b and Polr2c and Polr2d and Polr2e and Polr2f and Polr2g and Polr2h and Polr2i and Polr2j and Polr2l and Polr3b and Polr3c and Polr3d and Polr3e and Polr3f and Polr3gl and Polr3h and Polr3k and Polrmt and Tut4

101. (No18)
   1.6667e-06 prot_Q9D2C6 + pmet_MA-R07161 + 1.6667e-06 prot_O08740 + 1.6667e-06 prot_O35134 + 1.6667e-06 prot_P08775 + 1.6667e-06 prot_P52432 + 1.6667e-06 prot_P59470 + 1.6667e-06 prot_P60898 + 1.6667e-06 prot_P61219 + 1.6667e-06 prot_P62488 + 1.6667e-06 prot_P62876 + 1.6667e-06 prot_P70700 + 1.6667e-06 prot_P97304 + 1.6667e-06 prot_P97760 + 1.6667e-06 prot_Q80UW8 + 1.6667e-06 prot_Q8BKF1 + 1.6667e-06 prot_Q8CFI7 + 1.6667e-06 prot_Q8K202 + 1.6667e-06 prot_Q91WD1 + 1.6667e-06 prot_Q921X6 + 1.6667e-06 prot_Q923G2 + 1.6667e-06 prot_Q9CQZ7 + 1.6667e-06 prot_Q9CZT4 + 1.6667e-06 prot_Q9D0D3 + 1.6667e-06 prot_Q9D483 + 1.6667e-06 prot_Q9D7M8 + 1.6667e-06 prot_Q8R0C0 + 1.6667e-06 prot_Q5BLK4 + 1.6667e-06 prot_Q6PCL9 → PPi + RNA  (cytosol)
   Genes: Mtpap and Papolg and Polr1a and Polr1b and Polr1c and Polr1d and Polr1e and Polr2a and Polr2b and Polr2c and Polr2d and Polr2e and Polr2f and Polr2g and Polr2h and Polr2i and Polr2j and Polr2l and Polr3b and Polr3c and Polr3d and Polr3e and Polr3f and Polr3gl and Polr3h and Polr3k and Polrmt and Tut7

102. (No19)
   1.6667e-06 prot_Q9D2C6 + pmet_MA-R07161 + 1.6667e-06 prot_O08740 + 1.6667e-06 prot_O35134 + 1.6667e-06 prot_P08775 + 1.6667e-06 prot_P52432 + 1.6667e-06 prot_P59470 + 1.6667e-06 prot_P60898 + 1.6667e-06 prot_P61219 + 1.6667e-06 prot_P62488 + 1.6667e-06 prot_P62876 + 1.6667e-06 prot_P70700 + 1.6667e-06 prot_P97304 + 1.6667e-06 prot_P97760 + 1.6667e-06 prot_Q6NXY9 + 1.6667e-06 prot_Q80UW8 + 1.6667e-06 prot_Q8BKF1 + 1.6667e-06 prot_Q8CFI7 + 1.6667e-06 prot_Q8K202 + 1.6667e-06 prot_Q8R3F9 + 1.6667e-06 prot_Q91WD1 + 1.6667e-06 prot_Q921X6 + 1.6667e-06 prot_Q923G2 + 1.6667e-06 prot_Q9CQZ7 + 1.6667e-06 prot_Q9CZT4 + 1.6667e-06 prot_Q9D0D3 + 1.6667e-06 prot_Q9D483 + 1.6667e-06 prot_Q9D7M8 + 1.6667e-06 prot_Q91YI6 → PPi + RNA  (cytosol)
   Genes: Mtpap and Polr1a and Polr1b and Polr1c and Polr1d and Polr1e and Polr2a and Polr2b and Polr2c and Polr2d and Polr2e and Polr2f and Polr2g and Polr2h and Polr2i and Polr2j and Polr2l and Polr3b and Polr3c and Polr3d and Polr3e and Polr3f and Polr3g and Polr3h and Polr3k and Polrmt and Tent2 and Tut1

103. (No20)
   1.6667e-06 prot_Q9D2C6 + pmet_MA-R07161 + 1.6667e-06 prot_O08740 + 1.6667e-06 prot_O35134 + 1.6667e-06 prot_P08775 + 1.6667e-06 prot_P52432 + 1.6667e-06 prot_P59470 + 1.6667e-06 prot_P60898 + 1.6667e-06 prot_P61219 + 1.6667e-06 prot_P62488 + 1.6667e-06 prot_P62876 + 1.6667e-06 prot_P70700 + 1.6667e-06 prot_P97304 + 1.6667e-06 prot_P97760 + 1.6667e-06 prot_Q6NXY9 + 1.6667e-06 prot_Q80UW8 + 1.6667e-06 prot_Q8BKF1 + 1.6667e-06 prot_Q8CFI7 + 1.6667e-06 prot_Q8K202 + 1.6667e-06 prot_Q91WD1 + 1.6667e-06 prot_Q921X6 + 1.6667e-06 prot_Q923G2 + 1.6667e-06 prot_Q9CQZ7 + 1.6667e-06 prot_Q9CZT4 + 1.6667e-06 prot_Q9D0D3 + 1.6667e-06 prot_Q9D483 + 1.6667e-06 prot_Q9D7M8 + 1.6667e-06 prot_B2RX14 + 1.6667e-06 prot_Q91YI6 → PPi + RNA  (cytosol)
   Genes: Mtpap and Polr1a and Polr1b and Polr1c and Polr1d and Polr1e and Polr2a and Polr2b and Polr2c and Polr2d and Polr2e and Polr2f and Polr2g and Polr2h and Polr2i and Polr2j and Polr2l and Polr3b and Polr3c and Polr3d and Polr3e and Polr3f and Polr3g and Polr3h and Polr3k and Polrmt and Tent2 and Tut4

104. (No21)
   1.6667e-06 prot_Q9D2C6 + pmet_MA-R07161 + 1.6667e-06 prot_O08740 + 1.6667e-06 prot_O35134 + 1.6667e-06 prot_P08775 + 1.6667e-06 prot_P52432 + 1.6667e-06 prot_P59470 + 1.6667e-06 prot_P60898 + 1.6667e-06 prot_P61219 + 1.6667e-06 prot_P62488 + 1.6667e-06 prot_P62876 + 1.6667e-06 prot_P70700 + 1.6667e-06 prot_P97304 + 1.6667e-06 prot_P97760 + 1.6667e-06 prot_Q80UW8 + 1.6667e-06 prot_Q8BKF1 + 1.6667e-06 prot_Q8CFI7 + 1.6667e-06 prot_Q8K202 + 1.6667e-06 prot_Q8R3F9 + 1.6667e-06 prot_Q91WD1 + 1.6667e-06 prot_Q921X6 + 1.6667e-06 prot_Q923G2 + 1.6667e-06 prot_Q9CQZ7 + 1.6667e-06 prot_Q9CZT4 + 1.6667e-06 prot_Q9D0D3 + 1.6667e-06 prot_Q9D483 + 1.6667e-06 prot_Q9D7M8 + 1.6667e-06 prot_Q8R0C0 + 1.6667e-06 prot_Q91YI6 → PPi + RNA  (cytosol)
   Genes: Mtpap and Polr1a and Polr1b and Polr1c and Polr1d and Polr1e and Polr2a and Polr2b and Polr2c and Polr2d and Polr2e and Polr2f and Polr2g and Polr2h and Polr2i and Polr2j and Polr2l and Polr3b and Polr3c and Polr3d and Polr3e and Polr3f and Polr3gl and Polr3h and Polr3k and Polrmt and Tent2 and Tut1

105. (No22)
   1.6667e-06 prot_Q9D2C6 + pmet_MA-R07161 + 1.6667e-06 prot_O08740 + 1.6667e-06 prot_O35134 + 1.6667e-06 prot_P08775 + 1.6667e-06 prot_P52432 + 1.6667e-06 prot_P59470 + 1.6667e-06 prot_P60898 + 1.6667e-06 prot_P61219 + 1.6667e-06 prot_P62488 + 1.6667e-06 prot_P62876 + 1.6667e-06 prot_P70700 + 1.6667e-06 prot_P97304 + 1.6667e-06 prot_P97760 + 1.6667e-06 prot_Q6NXY9 + 1.6667e-06 prot_Q80UW8 + 1.6667e-06 prot_Q8BKF1 + 1.6667e-06 prot_Q8CFI7 + 1.6667e-06 prot_Q8K202 + 1.6667e-06 prot_Q91WD1 + 1.6667e-06 prot_Q921X6 + 1.6667e-06 prot_Q923G2 + 1.6667e-06 prot_Q9CQZ7 + 1.6667e-06 prot_Q9CZT4 + 1.6667e-06 prot_Q9D0D3 + 1.6667e-06 prot_Q9D483 + 1.6667e-06 prot_Q9D7M8 + 1.6667e-06 prot_Q5BLK4 + 1.6667e-06 prot_Q91YI6 → PPi + RNA  (cytosol)
   Genes: Mtpap and Polr1a and Polr1b and Polr1c and Polr1d and Polr1e and Polr2a and Polr2b and Polr2c and Polr2d and Polr2e and Polr2f and Polr2g and Polr2h and Polr2i and Polr2j and Polr2l and Polr3b and Polr3c and Polr3d and Polr3e and Polr3f and Polr3g and Polr3h and Polr3k and Polrmt and Tent2 and Tut7

106. (No23)
   1.6667e-06 prot_Q9D2C6 + pmet_MA-R07161 + 1.6667e-06 prot_O08740 + 1.6667e-06 prot_O35134 + 1.6667e-06 prot_P08775 + 1.6667e-06 prot_P52432 + 1.6667e-06 prot_P59470 + 1.6667e-06 prot_P60898 + 1.6667e-06 prot_P61219 + 1.6667e-06 prot_P62488 + 1.6667e-06 prot_P62876 + 1.6667e-06 prot_P70700 + 1.6667e-06 prot_P97304 + 1.6667e-06 prot_P97760 + 1.6667e-06 prot_Q80UW8 + 1.6667e-06 prot_Q8BKF1 + 1.6667e-06 prot_Q8CFI7 + 1.6667e-06 prot_Q8K202 + 1.6667e-06 prot_Q91WD1 + 1.6667e-06 prot_Q921X6 + 1.6667e-06 prot_Q923G2 + 1.6667e-06 prot_Q9CQZ7 + 1.6667e-06 prot_Q9CZT4 + 1.6667e-06 prot_Q9D0D3 + 1.6667e-06 prot_Q9D483 + 1.6667e-06 prot_Q9D7M8 + 1.6667e-06 prot_B2RX14 + 1.6667e-06 prot_Q8R0C0 + 1.6667e-06 prot_Q91YI6 → PPi + RNA  (cytosol)
   Genes: Mtpap and Polr1a and Polr1b and Polr1c and Polr1d and Polr1e and Polr2a and Polr2b and Polr2c and Polr2d and Polr2e and Polr2f and Polr2g and Polr2h and Polr2i and Polr2j and Polr2l and Polr3b and Polr3c and Polr3d and Polr3e and Polr3f and Polr3gl and Polr3h and Polr3k and Polrmt and Tent2 and Tut4

107. (No24)
   1.6667e-06 prot_Q9D2C6 + pmet_MA-R07161 + 1.6667e-06 prot_O08740 + 1.6667e-06 prot_O35134 + 1.6667e-06 prot_P08775 + 1.6667e-06 prot_P52432 + 1.6667e-06 prot_P59470 + 1.6667e-06 prot_P60898 + 1.6667e-06 prot_P61219 + 1.6667e-06 prot_P62488 + 1.6667e-06 prot_P62876 + 1.6667e-06 prot_P70700 + 1.6667e-06 prot_P97304 + 1.6667e-06 prot_P97760 + 1.6667e-06 prot_Q80UW8 + 1.6667e-06 prot_Q8BKF1 + 1.6667e-06 prot_Q8CFI7 + 1.6667e-06 prot_Q8K202 + 1.6667e-06 prot_Q91WD1 + 1.6667e-06 prot_Q921X6 + 1.6667e-06 prot_Q923G2 + 1.6667e-06 prot_Q9CQZ7 + 1.6667e-06 prot_Q9CZT4 + 1.6667e-06 prot_Q9D0D3 + 1.6667e-06 prot_Q9D483 + 1.6667e-06 prot_Q9D7M8 + 1.6667e-06 prot_Q8R0C0 + 1.6667e-06 prot_Q5BLK4 + 1.6667e-06 prot_Q91YI6 → PPi + RNA  (cytosol)
   Genes: Mtpap and Polr1a and Polr1b and Polr1c and Polr1d and Polr1e and Polr2a and Polr2b and Polr2c and Polr2d and Polr2e and Polr2f and Polr2g and Polr2h and Polr2i and Polr2j and Polr2l and Polr3b and Polr3c and Polr3d and Polr3e and Polr3f and Polr3gl and Polr3h and Polr3k and Polrmt and Tent2 and Tut7

108. (reversible) (No1)
   CTP + dCMP + 3.8052e-06 prot_Q9DBP5 → CDP + dCDP  (cytosol)
   Genes: Cmpk1

109. (No1)
   CDP + dGDP + 3.1584e-07 prot_Q9DBP5 → CMP + dGTP  (cytosol)
   Genes: Cmpk1

110. (reversible) (No1)
   dGTP + UMP + 1.4775e-06 prot_Q9DBP5 → dGDP + UDP  (cytosol)
   Genes: Cmpk1

111. (No1)
   dGDP + UDP + 3.1584e-07 prot_Q9DBP5 → dGTP + UMP  (cytosol)
   Genes: Cmpk1

112. (reversible) (No1)
   CMP + dGTP + 2.1368e-06 prot_Q9DBP5 → CDP + dGDP  (cytosol)
   Genes: Cmpk1

113. (No1)
   CDP + dCDP + 3.1584e-07 prot_Q9DBP5 → CTP + dCMP  (cytosol)
   Genes: Cmpk1

114. (reversible) (No1)
   CMP + CTP + 2.1368e-06 prot_Q9DBP5 → 2 CDP  (cytosol)
   Genes: Cmpk1

115. (No1)
   2 CDP + 3.1584e-07 prot_Q9DBP5 → CMP + CTP  (cytosol)
   Genes: Cmpk1

116. (No1)
   CDP + UDP + 3.1584e-07 prot_Q9DBP5 → CMP + UTP  (cytosol)
   Genes: Cmpk1

117. (reversible) (No1)
   UMP + UTP + 1.4775e-06 prot_Q9DBP5 → 2 UDP  (cytosol)
   Genes: Cmpk1

118. (reversible) (No1)
   dCMP + UTP + 3.8052e-06 prot_Q9DBP5 → dCDP + UDP  (cytosol)
   Genes: Cmpk1

119. (No1)
   2 dCDP + 3.1584e-07 prot_Q9DBP5 → dCMP + dCTP  (cytosol)
   Genes: Cmpk1

120. (reversible) (No1)
   dCMP + GTP + 3.1584e-07 prot_Q920P5 → dCDP + GDP  (cytosol)
   Genes: Ak5

121. (No1)
   dCDP + UDP + 3.1584e-07 prot_Q9DBP5 → dCMP + UTP  (cytosol)
   Genes: Cmpk1

122. (reversible) (No1)
   CMP + UTP + 2.1368e-06 prot_Q9DBP5 → CDP + UDP  (cytosol)
   Genes: Cmpk1

123. (No1)
   CDP + dADP + 3.1584e-07 prot_Q9DBP5 → CMP + dATP  (cytosol)
   Genes: Cmpk1

124. (No1)
   CDP + dCDP + 3.1584e-07 prot_Q9DBP5 → CMP + dCTP  (cytosol)
   Genes: Cmpk1

125. (reversible) (No1)
   CMP + dCTP + 2.1368e-06 prot_Q9DBP5 → CDP + dCDP  (cytosol)
   Genes: Cmpk1

126. (No1)
   dCDP + GDP + 3.1584e-07 prot_Q920P5 → dCMP + GTP  (cytosol)
   Genes: Ak5

127. (reversible) (No1)
   GTP + UMP + 1.4775e-06 prot_Q9DBP5 → GDP + UDP  (cytosol)
   Genes: Cmpk1

128. (No2)
   0.00075075 prot_Q91XB0 + pmet_MA-R07164 → 0.18 AMP + 0.3 CMP + 0.34 GMP + H+ + 0.18 UMP  (cytosol)
   Genes: Trex1

129. (No3)
   0.00075075 prot_Q9R1A9 + pmet_MA-R07164 → 0.18 AMP + 0.3 CMP + 0.34 GMP + H+ + 0.18 UMP  (cytosol)
   Genes: Trex2

130. (No4)
   0.00075075 prot_Q9QWZ1 + 0.00075075 prot_Q9Z0F6 + pmet_MA-R07164 → 0.18 AMP + 0.3 CMP + 0.34 GMP + H+ + 0.18 UMP  (cytosol)
   Genes: Rad1 and Rad9a

131. (No2)
   9.2593e-06 prot_Q9D2C6 + 9.2593e-06 prot_O08740 + 9.2593e-06 prot_O35134 + 9.2593e-06 prot_P08775 + 9.2593e-06 prot_P52432 + 9.2593e-06 prot_P59470 + 9.2593e-06 prot_P60898 + 9.2593e-06 prot_P61219 + 9.2593e-06 prot_P62488 + 9.2593e-06 prot_P62876 + 9.2593e-06 prot_P70700 + 9.2593e-06 prot_P97304 + 9.2593e-06 prot_P97760 + 9.2593e-06 prot_Q61183 + 9.2593e-06 prot_Q6NXY9 + 9.2593e-06 prot_Q80UW8 + 9.2593e-06 prot_Q8BKF1 + 9.2593e-06 prot_Q8CFI7 + 9.2593e-06 prot_Q8K202 + 9.2593e-06 prot_Q91WD1 + 9.2593e-06 prot_Q921X6 + 9.2593e-06 prot_Q923G2 + 9.2593e-06 prot_Q9CQZ7 + 9.2593e-06 prot_Q9CZT4 + 9.2593e-06 prot_Q9D0D3 + 9.2593e-06 prot_Q9D483 + 9.2593e-06 prot_Q9D7M8 + 9.2593e-06 prot_B2RX14 + pmet_MA-R07162 → Pi + RNA  (cytosol)
   Genes: Mtpap and Papola and Polr1a and Polr1b and Polr1c and Polr1d and Polr1e and Polr2a and Polr2b and Polr2c and Polr2d and Polr2e and Polr2f and Polr2g and Polr2h and Polr2i and Polr2j and Polr2l and Polr3b and Polr3c and Polr3d and Polr3e and Polr3f and Polr3g and Polr3h and Polr3k and Polrmt and Tut4

132. (No3)
   9.2593e-06 prot_Q9D2C6 + 9.2593e-06 prot_O08740 + 9.2593e-06 prot_O35134 + 9.2593e-06 prot_P08775 + 9.2593e-06 prot_P52432 + 9.2593e-06 prot_P59470 + 9.2593e-06 prot_P60898 + 9.2593e-06 prot_P61219 + 9.2593e-06 prot_P62488 + 9.2593e-06 prot_P62876 + 9.2593e-06 prot_P70700 + 9.2593e-06 prot_P97304 + 9.2593e-06 prot_P97760 + 9.2593e-06 prot_Q61183 + 9.2593e-06 prot_Q80UW8 + 9.2593e-06 prot_Q8BKF1 + 9.2593e-06 prot_Q8CFI7 + 9.2593e-06 prot_Q8K202 + 9.2593e-06 prot_Q8R3F9 + 9.2593e-06 prot_Q91WD1 + 9.2593e-06 prot_Q921X6 + 9.2593e-06 prot_Q923G2 + 9.2593e-06 prot_Q9CQZ7 + 9.2593e-06 prot_Q9CZT4 + 9.2593e-06 prot_Q9D0D3 + 9.2593e-06 prot_Q9D483 + 9.2593e-06 prot_Q9D7M8 + 9.2593e-06 prot_Q8R0C0 + pmet_MA-R07162 → Pi + RNA  (cytosol)
   Genes: Mtpap and Papola and Polr1a and Polr1b and Polr1c and Polr1d and Polr1e and Polr2a and Polr2b and Polr2c and Polr2d and Polr2e and Polr2f and Polr2g and Polr2h and Polr2i and Polr2j and Polr2l and Polr3b and Polr3c and Polr3d and Polr3e and Polr3f and Polr3gl and Polr3h and Polr3k and Polrmt and Tut1

133. (No4)
   9.2593e-06 prot_Q9D2C6 + 9.2593e-06 prot_O08740 + 9.2593e-06 prot_O35134 + 9.2593e-06 prot_P08775 + 9.2593e-06 prot_P52432 + 9.2593e-06 prot_P59470 + 9.2593e-06 prot_P60898 + 9.2593e-06 prot_P61219 + 9.2593e-06 prot_P62488 + 9.2593e-06 prot_P62876 + 9.2593e-06 prot_P70700 + 9.2593e-06 prot_P97304 + 9.2593e-06 prot_P97760 + 9.2593e-06 prot_Q6NXY9 + 9.2593e-06 prot_Q80UW8 + 9.2593e-06 prot_Q8BKF1 + 9.2593e-06 prot_Q8CFI7 + 9.2593e-06 prot_Q8K202 + 9.2593e-06 prot_Q8R3F9 + 9.2593e-06 prot_Q91WD1 + 9.2593e-06 prot_Q921X6 + 9.2593e-06 prot_Q923G2 + 9.2593e-06 prot_Q9CQZ7 + 9.2593e-06 prot_Q9CZT4 + 9.2593e-06 prot_Q9D0D3 + 9.2593e-06 prot_Q9D483 + 9.2593e-06 prot_Q9D7M8 + 9.2593e-06 prot_Q9WVP6 + pmet_MA-R07162 → Pi + RNA  (cytosol)
   Genes: Mtpap and Papolb and Polr1a and Polr1b and Polr1c and Polr1d and Polr1e and Polr2a and Polr2b and Polr2c and Polr2d and Polr2e and Polr2f and Polr2g and Polr2h and Polr2i and Polr2j and Polr2l and Polr3b and Polr3c and Polr3d and Polr3e and Polr3f and Polr3g and Polr3h and Polr3k and Polrmt and Tut1

134. (No5)
   9.2593e-06 prot_Q9D2C6 + 9.2593e-06 prot_O08740 + 9.2593e-06 prot_O35134 + 9.2593e-06 prot_P08775 + 9.2593e-06 prot_P52432 + 9.2593e-06 prot_P59470 + 9.2593e-06 prot_P60898 + 9.2593e-06 prot_P61219 + 9.2593e-06 prot_P62488 + 9.2593e-06 prot_P62876 + 9.2593e-06 prot_P70700 + 9.2593e-06 prot_P97304 + 9.2593e-06 prot_P97760 + 9.2593e-06 prot_Q61183 + 9.2593e-06 prot_Q6NXY9 + 9.2593e-06 prot_Q80UW8 + 9.2593e-06 prot_Q8BKF1 + 9.2593e-06 prot_Q8CFI7 + 9.2593e-06 prot_Q8K202 + 9.2593e-06 prot_Q91WD1 + 9.2593e-06 prot_Q921X6 + 9.2593e-06 prot_Q923G2 + 9.2593e-06 prot_Q9CQZ7 + 9.2593e-06 prot_Q9CZT4 + 9.2593e-06 prot_Q9D0D3 + 9.2593e-06 prot_Q9D483 + 9.2593e-06 prot_Q9D7M8 + 9.2593e-06 prot_Q5BLK4 + pmet_MA-R07162 → Pi + RNA  (cytosol)
   Genes: Mtpap and Papola and Polr1a and Polr1b and Polr1c and Polr1d and Polr1e and Polr2a and Polr2b and Polr2c and Polr2d and Polr2e and Polr2f and Polr2g and Polr2h and Polr2i and Polr2j and Polr2l and Polr3b and Polr3c and Polr3d and Polr3e and Polr3f and Polr3g and Polr3h and Polr3k and Polrmt and Tut7

135. (No6)
   9.2593e-06 prot_Q9D2C6 + 9.2593e-06 prot_O08740 + 9.2593e-06 prot_O35134 + 9.2593e-06 prot_P08775 + 9.2593e-06 prot_P52432 + 9.2593e-06 prot_P59470 + 9.2593e-06 prot_P60898 + 9.2593e-06 prot_P61219 + 9.2593e-06 prot_P62488 + 9.2593e-06 prot_P62876 + 9.2593e-06 prot_P70700 + 9.2593e-06 prot_P97304 + 9.2593e-06 prot_P97760 + 9.2593e-06 prot_Q61183 + 9.2593e-06 prot_Q80UW8 + 9.2593e-06 prot_Q8BKF1 + 9.2593e-06 prot_Q8CFI7 + 9.2593e-06 prot_Q8K202 + 9.2593e-06 prot_Q91WD1 + 9.2593e-06 prot_Q921X6 + 9.2593e-06 prot_Q923G2 + 9.2593e-06 prot_Q9CQZ7 + 9.2593e-06 prot_Q9CZT4 + 9.2593e-06 prot_Q9D0D3 + 9.2593e-06 prot_Q9D483 + 9.2593e-06 prot_Q9D7M8 + 9.2593e-06 prot_B2RX14 + 9.2593e-06 prot_Q8R0C0 + pmet_MA-R07162 → Pi + RNA  (cytosol)
   Genes: Mtpap and Papola and Polr1a and Polr1b and Polr1c and Polr1d and Polr1e and Polr2a and Polr2b and Polr2c and Polr2d and Polr2e and Polr2f and Polr2g and Polr2h and Polr2i and Polr2j and Polr2l and Polr3b and Polr3c and Polr3d and Polr3e and Polr3f and Polr3gl and Polr3h and Polr3k and Polrmt and Tut4

136. (No7)
   9.2593e-06 prot_Q9D2C6 + 9.2593e-06 prot_O08740 + 9.2593e-06 prot_O35134 + 9.2593e-06 prot_P08775 + 9.2593e-06 prot_P52432 + 9.2593e-06 prot_P59470 + 9.2593e-06 prot_P60898 + 9.2593e-06 prot_P61219 + 9.2593e-06 prot_P62488 + 9.2593e-06 prot_P62876 + 9.2593e-06 prot_P70700 + 9.2593e-06 prot_P97304 + 9.2593e-06 prot_P97760 + 9.2593e-06 prot_Q6NXY9 + 9.2593e-06 prot_Q80UW8 + 9.2593e-06 prot_Q8BKF1 + 9.2593e-06 prot_Q8CFI7 + 9.2593e-06 prot_Q8K202 + 9.2593e-06 prot_Q91WD1 + 9.2593e-06 prot_Q921X6 + 9.2593e-06 prot_Q923G2 + 9.2593e-06 prot_Q9CQZ7 + 9.2593e-06 prot_Q9CZT4 + 9.2593e-06 prot_Q9D0D3 + 9.2593e-06 prot_Q9D483 + 9.2593e-06 prot_Q9D7M8 + 9.2593e-06 prot_B2RX14 + 9.2593e-06 prot_Q9WVP6 + pmet_MA-R07162 → Pi + RNA  (cytosol)
   Genes: Mtpap and Papolb and Polr1a and Polr1b and Polr1c and Polr1d and Polr1e and Polr2a and Polr2b and Polr2c and Polr2d and Polr2e and Polr2f and Polr2g and Polr2h and Polr2i and Polr2j and Polr2l and Polr3b and Polr3c and Polr3d and Polr3e and Polr3f and Polr3g and Polr3h and Polr3k and Polrmt and Tut4

137. (No8)
   9.2593e-06 prot_Q9D2C6 + 9.2593e-06 prot_O08740 + 9.2593e-06 prot_O35134 + 9.2593e-06 prot_P08775 + 9.2593e-06 prot_P52432 + 9.2593e-06 prot_P59470 + 9.2593e-06 prot_P60898 + 9.2593e-06 prot_P61219 + 9.2593e-06 prot_P62488 + 9.2593e-06 prot_P62876 + 9.2593e-06 prot_P70700 + 9.2593e-06 prot_P97304 + 9.2593e-06 prot_P97760 + 9.2593e-06 prot_Q80UW8 + 9.2593e-06 prot_Q8BKF1 + 9.2593e-06 prot_Q8CFI7 + 9.2593e-06 prot_Q8K202 + 9.2593e-06 prot_Q8R3F9 + 9.2593e-06 prot_Q91WD1 + 9.2593e-06 prot_Q921X6 + 9.2593e-06 prot_Q923G2 + 9.2593e-06 prot_Q9CQZ7 + 9.2593e-06 prot_Q9CZT4 + 9.2593e-06 prot_Q9D0D3 + 9.2593e-06 prot_Q9D483 + 9.2593e-06 prot_Q9D7M8 + 9.2593e-06 prot_Q8R0C0 + 9.2593e-06 prot_Q9WVP6 + pmet_MA-R07162 → Pi + RNA  (cytosol)
   Genes: Mtpap and Papolb and Polr1a and Polr1b and Polr1c and Polr1d and Polr1e and Polr2a and Polr2b and Polr2c and Polr2d and Polr2e and Polr2f and Polr2g and Polr2h and Polr2i and Polr2j and Polr2l and Polr3b and Polr3c and Polr3d and Polr3e and Polr3f and Polr3gl and Polr3h and Polr3k and Polrmt and Tut1

138. (No9)
   9.2593e-06 prot_Q9D2C6 + 9.2593e-06 prot_O08740 + 9.2593e-06 prot_O35134 + 9.2593e-06 prot_P08775 + 9.2593e-06 prot_P52432 + 9.2593e-06 prot_P59470 + 9.2593e-06 prot_P60898 + 9.2593e-06 prot_P61219 + 9.2593e-06 prot_P62488 + 9.2593e-06 prot_P62876 + 9.2593e-06 prot_P70700 + 9.2593e-06 prot_P97304 + 9.2593e-06 prot_P97760 + 9.2593e-06 prot_Q6NXY9 + 9.2593e-06 prot_Q80UW8 + 9.2593e-06 prot_Q8BKF1 + 9.2593e-06 prot_Q8CFI7 + 9.2593e-06 prot_Q8K202 + 9.2593e-06 prot_Q8R3F9 + 9.2593e-06 prot_Q91WD1 + 9.2593e-06 prot_Q921X6 + 9.2593e-06 prot_Q923G2 + 9.2593e-06 prot_Q9CQZ7 + 9.2593e-06 prot_Q9CZT4 + 9.2593e-06 prot_Q9D0D3 + 9.2593e-06 prot_Q9D483 + 9.2593e-06 prot_Q9D7M8 + 9.2593e-06 prot_Q6PCL9 + pmet_MA-R07162 → Pi + RNA  (cytosol)
   Genes: Mtpap and Papolg and Polr1a and Polr1b and Polr1c and Polr1d and Polr1e and Polr2a and Polr2b and Polr2c and Polr2d and Polr2e and Polr2f and Polr2g and Polr2h and Polr2i and Polr2j and Polr2l and Polr3b and Polr3c and Polr3d and Polr3e and Polr3f and Polr3g and Polr3h and Polr3k and Polrmt and Tut1

139. (No10)
   9.2593e-06 prot_Q9D2C6 + 9.2593e-06 prot_O08740 + 9.2593e-06 prot_O35134 + 9.2593e-06 prot_P08775 + 9.2593e-06 prot_P52432 + 9.2593e-06 prot_P59470 + 9.2593e-06 prot_P60898 + 9.2593e-06 prot_P61219 + 9.2593e-06 prot_P62488 + 9.2593e-06 prot_P62876 + 9.2593e-06 prot_P70700 + 9.2593e-06 prot_P97304 + 9.2593e-06 prot_P97760 + 9.2593e-06 prot_Q61183 + 9.2593e-06 prot_Q80UW8 + 9.2593e-06 prot_Q8BKF1 + 9.2593e-06 prot_Q8CFI7 + 9.2593e-06 prot_Q8K202 + 9.2593e-06 prot_Q91WD1 + 9.2593e-06 prot_Q921X6 + 9.2593e-06 prot_Q923G2 + 9.2593e-06 prot_Q9CQZ7 + 9.2593e-06 prot_Q9CZT4 + 9.2593e-06 prot_Q9D0D3 + 9.2593e-06 prot_Q9D483 + 9.2593e-06 prot_Q9D7M8 + 9.2593e-06 prot_Q8R0C0 + 9.2593e-06 prot_Q5BLK4 + pmet_MA-R07162 → Pi + RNA  (cytosol)
   Genes: Mtpap and Papola and Polr1a and Polr1b and Polr1c and Polr1d and Polr1e and Polr2a and Polr2b and Polr2c and Polr2d and Polr2e and Polr2f and Polr2g and Polr2h and Polr2i and Polr2j and Polr2l and Polr3b and Polr3c and Polr3d and Polr3e and Polr3f and Polr3gl and Polr3h and Polr3k and Polrmt and Tut7

140. (No11)
   9.2593e-06 prot_Q9D2C6 + 9.2593e-06 prot_O08740 + 9.2593e-06 prot_O35134 + 9.2593e-06 prot_P08775 + 9.2593e-06 prot_P52432 + 9.2593e-06 prot_P59470 + 9.2593e-06 prot_P60898 + 9.2593e-06 prot_P61219 + 9.2593e-06 prot_P62488 + 9.2593e-06 prot_P62876 + 9.2593e-06 prot_P70700 + 9.2593e-06 prot_P97304 + 9.2593e-06 prot_P97760 + 9.2593e-06 prot_Q6NXY9 + 9.2593e-06 prot_Q80UW8 + 9.2593e-06 prot_Q8BKF1 + 9.2593e-06 prot_Q8CFI7 + 9.2593e-06 prot_Q8K202 + 9.2593e-06 prot_Q91WD1 + 9.2593e-06 prot_Q921X6 + 9.2593e-06 prot_Q923G2 + 9.2593e-06 prot_Q9CQZ7 + 9.2593e-06 prot_Q9CZT4 + 9.2593e-06 prot_Q9D0D3 + 9.2593e-06 prot_Q9D483 + 9.2593e-06 prot_Q9D7M8 + 9.2593e-06 prot_Q9WVP6 + 9.2593e-06 prot_Q5BLK4 + pmet_MA-R07162 → Pi + RNA  (cytosol)
   Genes: Mtpap and Papolb and Polr1a and Polr1b and Polr1c and Polr1d and Polr1e and Polr2a and Polr2b and Polr2c and Polr2d and Polr2e and Polr2f and Polr2g and Polr2h and Polr2i and Polr2j and Polr2l and Polr3b and Polr3c and Polr3d and Polr3e and Polr3f and Polr3g and Polr3h and Polr3k and Polrmt and Tut7

141. (No12)
   9.2593e-06 prot_Q9D2C6 + 9.2593e-06 prot_O08740 + 9.2593e-06 prot_O35134 + 9.2593e-06 prot_P08775 + 9.2593e-06 prot_P52432 + 9.2593e-06 prot_P59470 + 9.2593e-06 prot_P60898 + 9.2593e-06 prot_P61219 + 9.2593e-06 prot_P62488 + 9.2593e-06 prot_P62876 + 9.2593e-06 prot_P70700 + 9.2593e-06 prot_P97304 + 9.2593e-06 prot_P97760 + 9.2593e-06 prot_Q80UW8 + 9.2593e-06 prot_Q8BKF1 + 9.2593e-06 prot_Q8CFI7 + 9.2593e-06 prot_Q8K202 + 9.2593e-06 prot_Q91WD1 + 9.2593e-06 prot_Q921X6 + 9.2593e-06 prot_Q923G2 + 9.2593e-06 prot_Q9CQZ7 + 9.2593e-06 prot_Q9CZT4 + 9.2593e-06 prot_Q9D0D3 + 9.2593e-06 prot_Q9D483 + 9.2593e-06 prot_Q9D7M8 + 9.2593e-06 prot_B2RX14 + 9.2593e-06 prot_Q8R0C0 + 9.2593e-06 prot_Q9WVP6 + pmet_MA-R07162 → Pi + RNA  (cytosol)
   Genes: Mtpap and Papolb and Polr1a and Polr1b and Polr1c and Polr1d and Polr1e and Polr2a and Polr2b and Polr2c and Polr2d and Polr2e and Polr2f and Polr2g and Polr2h and Polr2i and Polr2j and Polr2l and Polr3b and Polr3c and Polr3d and Polr3e and Polr3f and Polr3gl and Polr3h and Polr3k and Polrmt and Tut4

142. (No13)
   9.2593e-06 prot_Q9D2C6 + 9.2593e-06 prot_O08740 + 9.2593e-06 prot_O35134 + 9.2593e-06 prot_P08775 + 9.2593e-06 prot_P52432 + 9.2593e-06 prot_P59470 + 9.2593e-06 prot_P60898 + 9.2593e-06 prot_P61219 + 9.2593e-06 prot_P62488 + 9.2593e-06 prot_P62876 + 9.2593e-06 prot_P70700 + 9.2593e-06 prot_P97304 + 9.2593e-06 prot_P97760 + 9.2593e-06 prot_Q6NXY9 + 9.2593e-06 prot_Q80UW8 + 9.2593e-06 prot_Q8BKF1 + 9.2593e-06 prot_Q8CFI7 + 9.2593e-06 prot_Q8K202 + 9.2593e-06 prot_Q91WD1 + 9.2593e-06 prot_Q921X6 + 9.2593e-06 prot_Q923G2 + 9.2593e-06 prot_Q9CQZ7 + 9.2593e-06 prot_Q9CZT4 + 9.2593e-06 prot_Q9D0D3 + 9.2593e-06 prot_Q9D483 + 9.2593e-06 prot_Q9D7M8 + 9.2593e-06 prot_B2RX14 + 9.2593e-06 prot_Q6PCL9 + pmet_MA-R07162 → Pi + RNA  (cytosol)
   Genes: Mtpap and Papolg and Polr1a and Polr1b and Polr1c and Polr1d and Polr1e and Polr2a and Polr2b and Polr2c and Polr2d and Polr2e and Polr2f and Polr2g and Polr2h and Polr2i and Polr2j and Polr2l and Polr3b and Polr3c and Polr3d and Polr3e and Polr3f and Polr3g and Polr3h and Polr3k and Polrmt and Tut4

143. (No14)
   9.2593e-06 prot_Q9D2C6 + 9.2593e-06 prot_O08740 + 9.2593e-06 prot_O35134 + 9.2593e-06 prot_P08775 + 9.2593e-06 prot_P52432 + 9.2593e-06 prot_P59470 + 9.2593e-06 prot_P60898 + 9.2593e-06 prot_P61219 + 9.2593e-06 prot_P62488 + 9.2593e-06 prot_P62876 + 9.2593e-06 prot_P70700 + 9.2593e-06 prot_P97304 + 9.2593e-06 prot_P97760 + 9.2593e-06 prot_Q80UW8 + 9.2593e-06 prot_Q8BKF1 + 9.2593e-06 prot_Q8CFI7 + 9.2593e-06 prot_Q8K202 + 9.2593e-06 prot_Q8R3F9 + 9.2593e-06 prot_Q91WD1 + 9.2593e-06 prot_Q921X6 + 9.2593e-06 prot_Q923G2 + 9.2593e-06 prot_Q9CQZ7 + 9.2593e-06 prot_Q9CZT4 + 9.2593e-06 prot_Q9D0D3 + 9.2593e-06 prot_Q9D483 + 9.2593e-06 prot_Q9D7M8 + 9.2593e-06 prot_Q8R0C0 + 9.2593e-06 prot_Q6PCL9 + pmet_MA-R07162 → Pi + RNA  (cytosol)
   Genes: Mtpap and Papolg and Polr1a and Polr1b and Polr1c and Polr1d and Polr1e and Polr2a and Polr2b and Polr2c and Polr2d and Polr2e and Polr2f and Polr2g and Polr2h and Polr2i and Polr2j and Polr2l and Polr3b and Polr3c and Polr3d and Polr3e and Polr3f and Polr3gl and Polr3h and Polr3k and Polrmt and Tut1